Cardiolipin Biosynthesis CL(18:1(9Z)/22:5(7Z,10Z,13Z,16Z,19Z)/18:1(9Z)/14:0) (SMP0655146)

Organism: Rattus norvegicus
Category: Metabolite Pathway / Metabolic
Propagated by homology from SMP0216130

Summary:
Cardiolipin (CL) is an important component of the inner mitochondrial membrane where it constitutes about 20% of the total lipid composition. It is essential for the optimal function of numerous enzymes that are involved in mitochondrial energy metabolism (Wikipedia). Cardiolipin biosynthesis occurs mainly in the mitochondria, but there also exists an alternative synthesis route for CDP-diacylglycerol that takes place in the endoplasmic reticulum. This second route may supplement this pathway. All membrane-localized enzymes are coloured dark green in the image. First, dihydroxyacetone phosphate (or glycerone phosphate) from glycolysis is used by the cytosolic enzyme glycerol-3-phosphate dehydrogenase [NAD(+)] to synthesize sn-glycerol 3-phosphate. Second, the mitochondrial outer membrane enzyme glycerol-3-phosphate acyltransferase esterifies an acyl-group to the sn-1 position of sn-glycerol 3-phosphate to form 1-acyl-sn-glycerol 3-phosphate (lysophosphatidic acid or LPA). Third, the enzyme 1-acyl-sn-glycerol-3-phosphate acyltransferase converts LPA into phosphatidic acid (PA or 1,2-diacyl-sn-glycerol 3-phosphate) by esterifying an acyl-group to the sn-2 position of the glycerol backbone. PA is then transferred to the inner mitochondrial membrane to continue cardiolipin synthesis. Fourth, magnesium-dependent phosphatidate cytidylyltransferase catalyzes the conversion of PA into CDP-diacylglycerol. Fifth, CDP-diacylglycerol--glycerol-3-phosphate 3-phosphatidyltransferase synthesizes phosphatidylglycerophosphate (PGP). Sixth, phosphatidylglycerophosphatase and protein-tyrosine phosphatase dephosphorylates PGP to form phosphatidylglycerol (PG). Last, cardiolipin synthase catalyzes the synthesis of cardiolipin by transferring a phosphatidyl group from a second CDP-diacylglycerol to PG. It requires a divalent metal cation cofactor.

References:
PMID 15057822, PMID 22673903, PMID 15489334, PMID 15632090